Pathway: Carbon fixation in photosynthetic organisms - Xanthomonas citri pv. citri NT17
KEGG pathway xcn00710
Organism: Xanthomonas citri pv. citri NT17 (Prokaryotes > Bacteria > other Gammaproteobacteria > Xanthomonas)
Genes are placed on KEGG's reference pathway by orthology. The organism may not use every step.
Class: Metabolism > Energy metabolism

## CAM (Crassulacean acid metabolism), dark (module M00168, complete in this genome)
1. Phosphoenolpyruvate + CO2 => Oxaloacetate. Orthophosphate + Oxaloacetate <=> H2O + Phosphoenolpyruvate + CO2 (R00345, EC 4.1.1.31). Catalysed by phosphoenolpyruvate carboxylase: J169_00929.
2. Oxaloacetate => (S)-Malate. (S)-Malate + NAD+ <=> Oxaloacetate + NADH + H+ (R00342, EC 1.1.1.37). Catalysed by malate dehydrogenase: J169_01129.

## Reductive pentose phosphate cycle (Calvin cycle) (module M00165, partly present)
1. CO2 + D-Ribulose 1,5-bisphosphate => 3-Phospho-D-glycerate. Reaction R00024. No gene is listed for this step.
2. 3-Phospho-D-glycerate => 3-Phospho-D-glyceroyl phosphate. ATP + 3-Phospho-D-glycerate <=> ADP + 3-Phospho-D-glyceroyl phosphate (R01512, EC 2.7.2.3). Catalysed by phosphoglycerate kinase: J169_03529.
3. 3-Phospho-D-glyceroyl phosphate => D-Glyceraldehyde 3-phosphate. D-Glyceraldehyde 3-phosphate + Orthophosphate + NAD+ <=> 3-Phospho-D-glyceroyl phosphate + NADH + H+ (R01061, EC 1.2.1.12). Catalysed by glyceraldehyde 3-phosphate dehydrogenase (phosphorylating): J169_03534.
4. D-Glyceraldehyde 3-phosphate <=> Glycerone phosphate (R01015, EC 5.3.1.1). Catalysed by triosephosphate isomerase (TIM): J169_02885.
5. D-Glyceraldehyde 3-phosphate + Glycerone phosphate => D-Fructose 1,6-bisphosphate. D-Fructose 1,6-bisphosphate <=> Glycerone phosphate + D-Glyceraldehyde 3-phosphate (R01068, EC 4.1.2.13). Catalysed by fructose-bisphosphate aldolase, class I: J169_03526.
6. D-Fructose 1,6-bisphosphate => D-Fructose 6-phosphate. D-Fructose 1,6-bisphosphate + H2O <=> D-Fructose 6-phosphate + Orthophosphate (R00762, EC 3.1.3.11). Catalysed by fructose-1,6-bisphosphatase I: J169_00234.
7. D-Fructose 6-phosphate + D-Glyceraldehyde 3-phosphate <=> D-Erythrose 4-phosphate + D-Xylulose 5-phosphate (R01067, EC 2.2.1.1). Catalysed by transketolase: J169_03554.
8. D-Erythrose 4-phosphate + Glycerone phosphate => Sedoheptulose 1,7-bisphosphate. Sedoheptulose 1,7-bisphosphate <=> Glycerone phosphate + D-Erythrose 4-phosphate (R01829, EC 4.1.2.13). Catalysed by fructose-bisphosphate aldolase, class I: J169_03526.
9. From the product of step 7: D-Erythrose 4-phosphate + D-Fructose 6-phosphate => Sedoheptulose 7-phosphate + D-Glyceraldehyde 3-phosphate. Sedoheptulose 7-phosphate + D-Glyceraldehyde 3-phosphate <=> D-Erythrose 4-phosphate + D-Fructose 6-phosphate (R08575, EC 2.2.1.2). Catalysed by transaldolase: J169_01025.
10. From the product of step 8: Sedoheptulose 1,7-bisphosphate => Sedoheptulose 7-phosphate. Reaction R01845. No gene is listed for this step.
11. Sedoheptulose 7-phosphate + D-Glyceraldehyde 3-phosphate <=> D-Ribose 5-phosphate + D-Xylulose 5-phosphate (R01641, EC 2.2.1.1). Catalysed by transketolase: J169_03554.
12. D-Ribose 5-phosphate <=> D-Ribulose 5-phosphate (R01056, EC 5.3.1.6). Catalysed by ribose 5-phosphate isomerase A: J169_03595; ribose 5-phosphate isomerase B: J169_00282.
13. From the product of step 11: D-Xylulose 5-phosphate => D-Ribulose 5-phosphate. D-Ribulose 5-phosphate <=> D-Xylulose 5-phosphate (R01529, EC 5.1.3.1). Catalysed by ribulose-phosphate 3-epimerase: J169_00592.
14. D-Ribulose 5-phosphate => D-Ribulose 1,5-bisphosphate. Reaction R01523. No gene is listed for this step.

## Further reactions
  (S)-Malate <=> Pyruvate + CO2. (S)-Malate + NADP+ <=> Pyruvate + CO2 + NADPH + H+ (R00216, EC 1.1.1.40). Catalysed by malate dehydrogenase (oxaloacetate-decarboxylating)(NADP+): J169_03653.

## Modules complete in this genome
  CAM (Crassulacean acid metabolism), dark (M00168)
